One subsystem of AGORA2 Streptococcus pneumoniae GA08780, a genome-scale metabolic model of Streptococcus pneumoniae GA08780, version 2.01: 19 reactions and 7 genes.

1. Amylomaltase (maltotriose), EC 2.4.1.25
   Maltose + maltotriose => D-glucose + Maltotetraose  (cytosol)
   Genes: SPAR17_RS13595

2. beta-glucosidase (methyl-alpha-D-glucoside), EC 3.2.1.21
   H2O + alpha-Methyl-D-glucoside <=> D-glucose + methanol  (cytosol)
   Genes: SPAR17_RS04710 or SPAR17_RS13080

3. beta-glucosidase, EC 3.2.1.21
   H2O + beta-Methylglucoside <=> D-glucose + methanol  (cytosol)
   Genes: SPAR17_RS13080 or SPAR17_RS04710

4. Amylomaltase (maltotetraose), EC 2.4.1.25
   Maltose + Maltotetraose => D-glucose + maltopentaose  (cytosol)
   Genes: SPAR17_RS13595

5. Amylomaltase (maltopentaose), EC 2.4.1.25
   Maltose + maltopentaose => D-glucose + Maltohexaose  (cytosol)
   Genes: SPAR17_RS13595

6. Amylomaltase (maltohexaose), EC 2.4.1.25
   Maltose + Maltohexaose => D-glucose + maltoheptaose  (cytosol)
   Genes: SPAR17_RS13595

7. Maltodextrin phosphorylase (maltoheptaose), EC 2.4.1.1
   maltoheptaose + phosphate <=> D-Glucose 1-phosphate + Maltohexaose  (cytosol)
   Genes: SPAR17_RS13590

8. Maltodextrin phosphorylase (maltopentaose), EC 2.4.1.1
   maltopentaose + phosphate <=> D-Glucose 1-phosphate + Maltotetraose  (cytosol)
   Genes: SPAR17_RS13590

9. Maltodextrin phosphorylase (maltohexaose), EC 2.4.1.1
   Maltohexaose + phosphate <=> D-Glucose 1-phosphate + maltopentaose  (cytosol)
   Genes: SPAR17_RS13590

10. Alpha-Amylase, Extracellular (Glygn2 -> Glygn4)
   glycogen, structure 2 (glycogenin-1,6-{7[1,4-Glc], 4[1,4-Glc]}) + 8 H2O => 8 D-glucose + glycogen, structure 4 (glycogenin-1,6-{2[1,4-Glc], [1,4-Glc]})  (extracellular space)

11. Oligo-1, 6-Glucosidase (Glygn4 -> Glygn5), Extracellular
   glycogen, structure 4 (glycogenin-1,6-{2[1,4-Glc], [1,4-Glc]}) + H2O => D-glucose + glycogen, structure 5 (glycogenin-2[1,4-Glc])  (extracellular space)

12. Glucoamylase, Extracellular (Glygn5 -> Malt)
   glycogen, structure 5 (glycogenin-2[1,4-Glc]) + H2O => Tyr-194 of apo-glycogenin protein (primer for glycogen synthesis) + Maltose  (extracellular space)

13. 1,4-beta-D-Glucan glucohydrolase, EC 3.2.1.21
   cellobiose + H2O => 2 D-glucose  (cytosol)
   Genes: SPAR17_RS04710 or SPAR17_RS13080

14. beta-fructofuranosidase, EC 3.2.1.26
   H2O + Sucrose 6-phosphate => D-Fructose + D-Glucose 6-phosphate  (cytosol)

15. glycogen synthase (ADPGlc), EC 2.4.1.21
   ADP alpha-D-glucoside(2-) => ADP + Glycogen + H+  (cytosol)
   Genes: SPAR17_RS08735

16. glycogen phosphorylase
   Glycogen + phosphate => D-Glucose 1-phosphate  (cytosol)
   Genes: SPAR17_RS13590

17. Alpha-Glucosidase, EC 3.2.1.20
   H2O + Maltose => 2 D-glucose  (cytosol)
   Genes: SPAR17_RS04895

18. maltose-6-phosphate hydrolase, EC 3.2.1.122
   H2O + Maltose 6-phosphate => D-Glucose 6-phosphate + D-glucose  (cytosol)

19. trehalose-6-phosphate hydrolase, EC 3.2.1.93
   H2O + alpha,alpha-Trehalose 6-phosphate => D-Glucose 6-phosphate + D-glucose  (cytosol)
   Genes: SPAR17_RS12205

Subsystem: Starch and sucrose metabolism